Biosynthesis of secondary metabolites - Candidatus Methylacidiphilum fumarolicum (part 1 of 2)
KEGG pathway mfh01110
Organism: Candidatus Methylacidiphilum fumarolicum (Prokaryotes > Bacteria > Verrucomicrobiota > Methylacidiphilum)
The steps and any description are KEGG's general ones. This genome's genes are matched to them by orthology.
Class: Pathway map

[Valine/isoleucine biosynthesis, pyruvate => valine / 2-oxobutanoate => isoleucine (module M00019, complete in this genome)]
1. Pyruvate <=> (S)-2-Acetolactate. (S)-2-Acetolactate + CO2 <=> 2 Pyruvate (R00226, EC 2.2.1.6). Catalysed by acetolactate synthase I/II/III large subunit: ilvB (MFUM_0128); acetolactate synthase I/III small subunit: ilvH (MFUM_2039).
2. (S)-2-Acetolactate <=> 3-Hydroxy-3-methyl-2-oxobutanoic acid (R05071, EC 1.1.1.86). Catalysed by ketol-acid reductoisomerase: ilvC (MFUM_2038).
3. 3-Hydroxy-3-methyl-2-oxobutanoic acid <=> (R)-2,3-Dihydroxy-3-methylbutanoate. (R)-2,3-Dihydroxy-3-methylbutanoate + NADP+ <=> 3-Hydroxy-3-methyl-2-oxobutanoic acid + NADPH + H+ (R04440, EC 1.1.1.86). Catalysed by ketol-acid reductoisomerase: ilvC.
  Alternative to steps 2-3: (S)-2-Acetolactate => (R)-2,3-Dihydroxy-3-methylbutanoate. (R)-2,3-Dihydroxy-3-methylbutanoate + NADP+ <=> (S)-2-Acetolactate + NADPH + H+ (R04439, EC 1.1.1.86). Catalysed by ketol-acid reductoisomerase: ilvC.
4. (R)-2,3-Dihydroxy-3-methylbutanoate <=> 3-Methyl-2-oxobutanoic acid. (R)-2,3-Dihydroxy-3-methylbutanoate <=> 3-Methyl-2-oxobutanoic acid + H2O (R04441, EC 4.2.1.9). Catalysed by dihydroxy-acid dehydratase: ilvD (MFUM_2378).
5. 3-Methyl-2-oxobutanoic acid <=> L-Valine. L-Valine + 2-Oxoglutarate <=> 3-Methyl-2-oxobutanoic acid + L-Glutamate (R01214, EC 2.6.1.42). Catalysed by branched-chain amino acid aminotransferase: ilvE (MFUM_2247).
6. New starting compound: 2-Oxobutanoate <=> (S)-2-Aceto-2-hydroxybutanoate. Pyruvate + 2-Oxobutanoate <=> (S)-2-Aceto-2-hydroxybutanoate + CO2 (R08648, EC 2.2.1.6). Catalysed by acetolactate synthase I/II/III large subunit: ilvB; acetolactate synthase I/III small subunit: ilvH.
7. (S)-2-Aceto-2-hydroxybutanoate <=> (R)-3-Hydroxy-3-methyl-2-oxopentanoate (R05069, EC 1.1.1.86). Catalysed by ketol-acid reductoisomerase: ilvC.
8. (R)-3-Hydroxy-3-methyl-2-oxopentanoate <=> (R)-2,3-Dihydroxy-3-methylpentanoate. (R)-2,3-Dihydroxy-3-methylpentanoate + NADP+ <=> (R)-3-Hydroxy-3-methyl-2-oxopentanoate + NADPH + H+ (R05068, EC 1.1.1.86). Catalysed by ketol-acid reductoisomerase: ilvC.
9. (R)-2,3-Dihydroxy-3-methylpentanoate <=> (S)-3-Methyl-2-oxopentanoic acid. (R)-2,3-Dihydroxy-3-methylpentanoate <=> (S)-3-Methyl-2-oxopentanoic acid + H2O (R05070, EC 4.2.1.9). Catalysed by dihydroxy-acid dehydratase: ilvD.
10. (S)-3-Methyl-2-oxopentanoic acid <=> L-Isoleucine. L-Isoleucine + 2-Oxoglutarate <=> (S)-3-Methyl-2-oxopentanoic acid + L-Glutamate (R02199, EC 2.6.1.42). Catalysed by branched-chain amino acid aminotransferase: ilvE.

[Lysine biosynthesis, DAP aminotransferase pathway, aspartate => lysine (module M00527, complete in this genome)]
1. L-Aspartate <=> 4-Phospho-L-aspartate. ATP + L-Aspartate <=> ADP + 4-Phospho-L-aspartate (R00480, EC 2.7.2.4). Catalysed by aspartate kinase: lysC (MFUM_0276).
2. 4-Phospho-L-aspartate <=> L-Aspartate 4-semialdehyde. L-Aspartate 4-semialdehyde + Orthophosphate + NADP+ <=> 4-Phospho-L-aspartate + NADPH + H+ (R02291, EC 1.2.1.11). Catalysed by aspartate-semialdehyde dehydrogenase: asd (MFUM_1751).
3. L-Aspartate 4-semialdehyde <=> (2S,4S)-4-Hydroxy-2,3,4,5-tetrahydrodipicolinate. L-Aspartate 4-semialdehyde + Pyruvate <=> (2S,4S)-4-Hydroxy-2,3,4,5-tetrahydrodipicolinate + H2O (R10147, EC 4.3.3.7). Catalysed by 4-hydroxy-tetrahydrodipicolinate synthase: dapA (MFUM_0415).
4. (2S,4S)-4-Hydroxy-2,3,4,5-tetrahydrodipicolinate <=> 2,3,4,5-Tetrahydrodipicolinate. 2,3,4,5-Tetrahydrodipicolinate + NAD+ + H2O <=> (2S,4S)-4-Hydroxy-2,3,4,5-tetrahydrodipicolinate + NADH + H+ (R04198, EC 1.17.1.8). Catalysed by 4-hydroxy-tetrahydrodipicolinate reductase: dapB (MFUM_0416). Alternatively: 2,3,4,5-Tetrahydrodipicolinate + NADP+ + H2O <=> (2S,4S)-4-Hydroxy-2,3,4,5-tetrahydrodipicolinate + NADPH + H+ (R04199, EC 1.17.1.8). Catalysed by 4-hydroxy-tetrahydrodipicolinate reductase: dapB.
5. 2,3,4,5-Tetrahydrodipicolinate <=> LL-2,6-Diaminoheptanedioate. LL-2,6-Diaminoheptanedioate + 2-Oxoglutarate <=> 2,3,4,5-Tetrahydrodipicolinate + L-Glutamate + H2O (R07613, EC 2.6.1.83). Catalysed by LL-diaminopimelate aminotransferase: dapL (MFUM_2169).
6. LL-2,6-Diaminoheptanedioate <=> meso-2,6-Diaminoheptanedioate (R02735, EC 5.1.1.7). Catalysed by diaminopimelate epimerase: dapF (MFUM_0414).
7. meso-2,6-Diaminoheptanedioate <=> L-Lysine. meso-2,6-Diaminoheptanedioate <=> L-Lysine + CO2 (R00451, EC 4.1.1.20). Catalysed by diaminopimelate decarboxylase: lysA (MFUM_1283).

[Shikimate pathway, phosphoenolpyruvate + erythrose-4P => chorismate (module M00022, complete in this genome)]
1. Phosphoenolpyruvate + D-Erythrose 4-phosphate <=> 2-Dehydro-3-deoxy-D-arabino-heptonate 7-phosphate. Phosphoenolpyruvate + D-Erythrose 4-phosphate + H2O <=> 2-Dehydro-3-deoxy-D-arabino-heptonate 7-phosphate + Orthophosphate (R01826, EC 2.5.1.54). Catalysed by 3-deoxy-7-phosphoheptulonate synthase: aroF (MFUM_1614).
2. 2-Dehydro-3-deoxy-D-arabino-heptonate 7-phosphate <=> 3-Dehydroquinate. 2-Dehydro-3-deoxy-D-arabino-heptonate 7-phosphate <=> 3-Dehydroquinate + Orthophosphate (R03083, EC 4.2.3.4). Catalysed by 3-dehydroquinate synthase: aroB (MFUM_1103).
3. 3-Dehydroquinate <=> 3-Dehydroshikimate. 3-Dehydroquinate <=> 3-Dehydroshikimate + H2O (R03084, EC 4.2.1.10). Catalysed by 3-dehydroquinate dehydratase I: MFUM_2010.
4. 3-Dehydroshikimate <=> Shikimate. Shikimate + NADP+ <=> 3-Dehydroshikimate + NADPH + H+ (R02413, EC 1.1.1.25). Catalysed by shikimate dehydrogenase: aroE (MFUM_2509).
5. Shikimate <=> Shikimate 3-phosphate. ATP + Shikimate <=> ADP + Shikimate 3-phosphate (R02412, EC 2.7.1.71). Catalysed by shikimate kinase: aroK (MFUM_2274).
6. Shikimate 3-phosphate <=> 5-O-(1-Carboxyvinyl)-3-phosphoshikimate. Phosphoenolpyruvate + Shikimate 3-phosphate <=> Orthophosphate + 5-O-(1-Carboxyvinyl)-3-phosphoshikimate (R03460, EC 2.5.1.19). Catalysed by 3-phosphoshikimate 1-carboxyvinyltransferase: cmk (MFUM_1247).
7. 5-O-(1-Carboxyvinyl)-3-phosphoshikimate <=> Chorismate. 5-O-(1-Carboxyvinyl)-3-phosphoshikimate <=> Chorismate + Orthophosphate (R01714, EC 4.2.3.5). Catalysed by chorismate synthase: aroC (MFUM_2275).

[Tryptophan biosynthesis, chorismate => tryptophan (module M00023, complete in this genome)]
1. Chorismate <=> Anthranilate. Chorismate + Ammonia <=> Anthranilate + Pyruvate + H2O (R00985, EC 4.1.3.27). Catalysed by anthranilate synthase component I: trpE (MFUM_0661); anthranilate synthase component II: pabA (MFUM_0662). Alternatively: Chorismate + L-Glutamine <=> Anthranilate + Pyruvate + L-Glutamate (R00986, EC 4.1.3.27). Catalysed by anthranilate synthase component I: trpE; anthranilate synthase component II: pabA.
2. Anthranilate <=> N-(5-Phospho-D-ribosyl)anthranilate. N-(5-Phospho-D-ribosyl)anthranilate + Diphosphate <=> Anthranilate + 5-Phospho-alpha-D-ribose 1-diphosphate (R01073, EC 2.4.2.18). Catalysed by anthranilate phosphoribosyltransferase: trpD (MFUM_1925).
3. N-(5-Phospho-D-ribosyl)anthranilate <=> 1-(2-Carboxyphenylamino)-1-deoxy-D-ribulose 5-phosphate (R03509, EC 5.3.1.24). Catalysed by phosphoribosylanthranilate isomerase: trpF (MFUM_0318).
4. 1-(2-Carboxyphenylamino)-1-deoxy-D-ribulose 5-phosphate <=> Indoleglycerol phosphate. 1-(2-Carboxyphenylamino)-1-deoxy-D-ribulose 5-phosphate <=> Indoleglycerol phosphate + CO2 + H2O (R03508, EC 4.1.1.48). Catalysed by indole-3-glycerol phosphate synthase: trpC (MFUM_0317).
5. Indoleglycerol phosphate <=> L-Tryptophan. L-Serine + Indoleglycerol phosphate <=> L-Tryptophan + D-Glyceraldehyde 3-phosphate + H2O (R02722, EC 4.2.1.20). Catalysed by tryptophan synthase alpha chain: trpA (MFUM_2395); tryptophan synthase beta chain: trpB (MFUM_0319).

[Glyoxylate cycle (module M00012, complete in this genome)]
1. Acetyl-CoA + Oxaloacetate <=> Citrate. Citrate + CoA <=> Acetyl-CoA + H2O + Oxaloacetate (R00351, EC 2.3.3.5). Catalysed by 2-methylcitrate synthase: prpC (MFUM_2120).
2. Citrate <=> cis-Aconitate. Citrate <=> cis-Aconitate + H2O (R01325, EC 4.2.1.3). Catalysed by aconitate hydratase: acnA (MFUM_1227).
3. cis-Aconitate <=> Isocitrate. Isocitrate <=> cis-Aconitate + H2O (R01900, EC 4.2.1.3). Catalysed by aconitate hydratase: acnA.
4. Isocitrate <=> Glyoxylate. Isocitrate <=> Succinate + Glyoxylate (R00479, EC 4.1.3.1). Catalysed by isocitrate/methylisocitrate lyase: aceA (MFUM_1085).
5. Acetyl-CoA + Glyoxylate <=> (S)-Malate. (S)-Malate + CoA <=> Acetyl-CoA + H2O + Glyoxylate (R00472, EC 2.3.3.9). Catalysed by malate synthase: MFUM_1086.
6. (S)-Malate <=> Oxaloacetate. (S)-Malate + NAD+ <=> Oxaloacetate + NADH + H+ (R00342, EC 1.1.1.37). Catalysed by malate dehydrogenase: mdh (MFUM_1646).

[Threonine biosynthesis, aspartate => homoserine => threonine (module M00018, complete in this genome)]
1. L-Aspartate <=> 4-Phospho-L-aspartate. Reaction R00480 (lysC), as in step 1 of module M00527.
2. 4-Phospho-L-aspartate <=> L-Aspartate 4-semialdehyde. Reaction R02291 (asd), as in step 2 of module M00527.
3. L-Aspartate 4-semialdehyde <=> L-Homoserine. L-Homoserine + NAD+ <=> L-Aspartate 4-semialdehyde + NADH + H+ (R01773, EC 1.1.1.3). Catalysed by homoserine dehydrogenase: hom (MFUM_1852). Alternatively: L-Homoserine + NADP+ <=> L-Aspartate 4-semialdehyde + NADPH + H+ (R01775, EC 1.1.1.3). Catalysed by homoserine dehydrogenase: hom.
4. L-Homoserine <=> O-Phospho-L-homoserine. ATP + L-Homoserine <=> ADP + O-Phospho-L-homoserine (R01771, EC 2.7.1.39). Catalysed by homoserine kinase: thrB (MFUM_2448).
5. O-Phospho-L-homoserine <=> L-Threonine. O-Phospho-L-homoserine + H2O <=> L-Threonine + Orthophosphate (R01466, EC 4.2.3.1). Catalysed by threonine synthase: MFUM_1481, thrC (MFUM_1853).

[Trehalose biosynthesis, D-glucose-1P => trehalose (module M00565, complete in this genome)]
1. D-Glucose 1-phosphate <=> ADP-glucose. ATP + D-Glucose 1-phosphate <=> Diphosphate + ADP-glucose (R00948, EC 2.7.7.27). Catalysed by glucose-1-phosphate adenylyltransferase: glgC (MFUM_2279).
2. ADP-glucose <=> Amylose. ADP-glucose + Amylose <=> ADP + Amylose (R02421, EC 2.4.1.21). Catalysed by starch synthase: glgA (MFUM_0140).
3. Amylose <=> Starch (R02110, EC 2.4.1.18). Catalysed by 1,4-alpha-glucan branching enzyme: glgB (MFUM_1223); 1,4-alpha-glucan branching enzyme: MFUM_1941.
4. Starch <=> Maltodextrin. Starch + n H2O <=> (n+1) Maltodextrin (R11261, EC 3.2.1.68). Catalysed by isoamylase: glgX (MFUM_1585).
5. Maltodextrin <=> 1-alpha-D-[(1->4)-alpha-D-Glucosyl](n-1)-alpha-D-glucopyranoside (R01824, EC 5.4.99.15). Catalysed by (1->4)-alpha-D-glucan 1-alpha-D-glucosylmutase: MFUM_1214.
6. 1-alpha-D-[(1->4)-alpha-D-Glucosyl](n-1)-alpha-D-glucopyranoside <=> alpha,alpha-Trehalose. 1-alpha-D-[(1->4)-alpha-D-Glucosyl](n-1)-alpha-D-glucopyranoside + H2O <=> alpha,alpha-Trehalose + Maltodextrin (R11256, EC 3.2.1.141). Catalysed by maltooligosyltrehalose trehalohydrolase: treZ (MFUM_1218).

[Leucine biosynthesis, 2-oxoisovalerate => 2-oxoisocaproate (module M00432, complete in this genome)]
1. 3-Methyl-2-oxobutanoic acid + Acetyl-CoA <=> alpha-Isopropylmalate. alpha-Isopropylmalate + CoA <=> Acetyl-CoA + 3-Methyl-2-oxobutanoic acid + H2O (R01213, EC 2.3.3.13). Catalysed by 2-isopropylmalate synthase: cimA (MFUM_0359), leuA (MFUM_2037).
2. alpha-Isopropylmalate <=> (2R,3S)-3-Isopropylmalate. alpha-Isopropylmalate <=> 2-Isopropylmaleate + H2O (R03968, EC 4.2.1.33). Catalysed by 3-isopropylmalate/(R)-2-methylmalate dehydratase large subunit: leuC (MFUM_1854); 3-isopropylmalate/(R)-2-methylmalate dehydratase small subunit: leuD (MFUM_1929). Then: (2R,3S)-3-Isopropylmalate <=> 2-Isopropylmaleate + H2O (R04001, EC 4.2.1.33). Catalysed by 3-isopropylmalate/(R)-2-methylmalate dehydratase large subunit: leuC; 3-isopropylmalate/(R)-2-methylmalate dehydratase small subunit: leuD.
3. (2R,3S)-3-Isopropylmalate => 4-Methyl-2-oxopentanoate. (2R,3S)-3-Isopropylmalate + NAD+ <=> (2S)-2-Isopropyl-3-oxosuccinate + NADH + H+ (R04426, EC 1.1.1.85). Catalysed by 3-isopropylmalate dehydrogenase: leuB (MFUM_1930). Then: 4-Methyl-2-oxopentanoate + CO2 <=> (2S)-2-Isopropyl-3-oxosuccinate (R01652). Non-enzymatic.

[Cysteine biosynthesis, serine => cysteine (module M00021, complete in this genome)]
1. L-Serine <=> O-Acetyl-L-serine. L-Serine + Acetyl-CoA <=> O-Acetyl-L-serine + CoA (R00586, EC 2.3.1.30). Catalysed by serine O-acetyltransferase: srpH (MFUM_2508).
2. O-Acetyl-L-serine + Hydrogen sulfide <=> L-Cysteine. O-Acetyl-L-serine + Hydrogen sulfide <=> L-Cysteine + Acetate (R00897, EC 2.5.1.47). Catalysed by cysteine synthase: cysK (MFUM_2220).

[Histidine biosynthesis, PRPP => histidine (module M00026, partly present)]
1. 5-Phospho-alpha-D-ribose 1-diphosphate <=> 1-(5-Phospho-D-ribosyl)-ATP. 1-(5-Phospho-D-ribosyl)-ATP + Diphosphate <=> ATP + 5-Phospho-alpha-D-ribose 1-diphosphate (R01071, EC 2.4.2.17). Catalysed by ATP phosphoribosyltransferase: hisG (MFUM_1045).
2. 1-(5-Phospho-D-ribosyl)-ATP <=> Phosphoribosyl-AMP. Reaction R04035. No gene is listed for this step.
3. Phosphoribosyl-AMP <=> 5-(5-Phospho-D-ribosylaminoformimino)-1-(5-phosphoribosyl)-imidazole-4-carboxamide. Phosphoribosyl-AMP + H2O <=> 5-(5-Phospho-D-ribosylaminoformimino)-1-(5-phosphoribosyl)-imidazole-4-carboxamide (R04037, EC 3.5.4.19). Catalysed by phosphoribosyl-AMP cyclohydrolase: hisI (MFUM_0049).
4. 5-(5-Phospho-D-ribosylaminoformimino)-1-(5-phosphoribosyl)-imidazole-4-carboxamide <=> N-(5'-Phospho-D-1'-ribulosylformimino)-5-amino-1-(5''-phospho-D-ribosyl)-4-imidazolecarboxamide (R04640, EC 5.3.1.16). Catalysed by phosphoribosylformimino-5-aminoimidazole carboxamide ribotide isomerase: hisA (MFUM_0412).
5. N-(5'-Phospho-D-1'-ribulosylformimino)-5-amino-1-(5''-phospho-D-ribosyl)-4-imidazolecarboxamide <=> D-erythro-1-(Imidazol-4-yl)glycerol 3-phosphate. N-(5'-Phospho-D-1'-ribulosylformimino)-5-amino-1-(5''-phospho-D-ribosyl)-4-imidazolecarboxamide + L-Glutamine <=> D-erythro-1-(Imidazol-4-yl)glycerol 3-phosphate + 1-(5'-Phosphoribosyl)-5-amino-4-imidazolecarboxamide + L-Glutamate (R04558, EC 4.3.2.10). Catalysed by imidazole glycerol-phosphate synthase subunit HisF: hisF (MFUM_2389); imidazole glycerol-phosphate synthase subunit HisH: hisH (MFUM_0413).
6. D-erythro-1-(Imidazol-4-yl)glycerol 3-phosphate <=> 3-(Imidazol-4-yl)-2-oxopropyl phosphate. D-erythro-1-(Imidazol-4-yl)glycerol 3-phosphate <=> 3-(Imidazol-4-yl)-2-oxopropyl phosphate + H2O (R03457, EC 4.2.1.19). Catalysed by imidazoleglycerol-phosphate dehydratase: hisB (MFUM_2401).
7. 3-(Imidazol-4-yl)-2-oxopropyl phosphate <=> L-Histidinol phosphate. L-Histidinol phosphate + 2-Oxoglutarate <=> 3-(Imidazol-4-yl)-2-oxopropyl phosphate + L-Glutamate (R03243, EC 2.6.1.9). Catalysed by histidinol-phosphate aminotransferase: hisC (MFUM_2243).
8. L-Histidinol phosphate <=> L-Histidinol. L-Histidinol phosphate + H2O <=> L-Histidinol + Orthophosphate (R03013, EC 3.1.3.15). Catalysed by histidinol-phosphatase (PHP family): MFUM_0703, hisK (MFUM_1167).
9. L-Histidinol <=> L-Histidinal. L-Histidinol + NAD+ <=> L-Histidinal + NADH + H+ (R03012, EC 1.1.1.23). Catalysed by histidinol dehydrogenase: hisD (MFUM_2204).
10. L-Histidinal <=> L-Histidine. L-Histidinal + H2O + NAD+ <=> L-Histidine + NADH + H+ (R01163, EC 1.1.1.23). Catalysed by histidinol dehydrogenase: hisD.

[Riboflavin biosynthesis, plants and bacteria, GTP => riboflavin/FMN/FAD (module M00125, partly present)]
1. GTP <=> 2,5-Diamino-6-(5-phospho-D-ribosylamino)pyrimidin-4(3H)-one. GTP + 4 H2O <=> Formate + 2,5-Diamino-6-(5-phospho-D-ribosylamino)pyrimidin-4(3H)-one + 2 Orthophosphate (R00425, EC 3.5.4.25). Catalysed by 3,4-dihydroxy 2-butanone 4-phosphate synthase / GTP cyclohydrolase II: ribBA (MFUM_2468).
2. 2,5-Diamino-6-(5-phospho-D-ribosylamino)pyrimidin-4(3H)-one <=> 5-Amino-6-(5'-phosphoribosylamino)uracil. 2,5-Diamino-6-(5-phospho-D-ribosylamino)pyrimidin-4(3H)-one + H2O <=> 5-Amino-6-(5'-phosphoribosylamino)uracil + Ammonia (R03459, EC 3.5.4.26). Catalysed by diaminohydroxyphosphoribosylaminopyrimidine deaminase / 5-amino-6-(5-phosphoribosylamino)uracil reductase: MFUM_0848.
3. 5-Amino-6-(5'-phosphoribosylamino)uracil <=> 5-Amino-6-(5'-phospho-D-ribitylamino)uracil. 5-Amino-6-(5'-phospho-D-ribitylamino)uracil + NADP+ <=> 5-Amino-6-(5'-phosphoribosylamino)uracil + NADPH + H+ (R03458, EC 1.1.1.193). Catalysed by diaminohydroxyphosphoribosylaminopyrimidine deaminase / 5-amino-6-(5-phosphoribosylamino)uracil reductase: MFUM_0848.
4. 5-Amino-6-(5'-phospho-D-ribitylamino)uracil <=> 5-Amino-6-(1-D-ribitylamino)uracil. Reaction R07280. No gene is listed for this step.
5. New starting compound: D-Ribulose 5-phosphate <=> L-3,4-Dihydroxybutan-2-one 4-phosphate. D-Ribulose 5-phosphate <=> L-3,4-Dihydroxybutan-2-one 4-phosphate + Formate (R07281, EC 4.1.99.12). Catalysed by 3,4-dihydroxy 2-butanone 4-phosphate synthase / GTP cyclohydrolase II: ribBA.
6. 5-Amino-6-(1-D-ribitylamino)uracil + L-3,4-Dihydroxybutan-2-one 4-phosphate <=> 6,7-Dimethyl-8-(D-ribityl)lumazine. 5-Amino-6-(1-D-ribitylamino)uracil + L-3,4-Dihydroxybutan-2-one 4-phosphate <=> 6,7-Dimethyl-8-(D-ribityl)lumazine + 2 H2O + Orthophosphate (R04457, EC 2.5.1.78). Catalysed by 6,7-dimethyl-8-ribityllumazine synthase: ribH (MFUM_0845).
7. 6,7-Dimethyl-8-(D-ribityl)lumazine <=> Riboflavin. 2 6,7-Dimethyl-8-(D-ribityl)lumazine <=> Riboflavin + 5-Amino-6-(1-D-ribitylamino)uracil (R00066, EC 2.5.1.9). Catalysed by riboflavin synthase: ribE (MFUM_2433).
8. Riboflavin <=> FMN. ATP + Riboflavin <=> ADP + FMN (R00549, EC 2.7.1.26). Catalysed by riboflavin kinase / FMN adenylyltransferase: MFUM_0228.
9. FMN <=> FAD. ATP + FMN <=> Diphosphate + FAD (R00161, EC 2.7.7.2). Catalysed by riboflavin kinase / FMN adenylyltransferase: MFUM_0228.

[C5 isoprenoid biosynthesis, non-mevalonate pathway (module M00096, partly present)]
1. D-Glyceraldehyde 3-phosphate + Pyruvate <=> 1-Deoxy-D-xylulose 5-phosphate. Pyruvate + D-Glyceraldehyde 3-phosphate <=> 1-Deoxy-D-xylulose 5-phosphate + CO2 (R05636, EC 2.2.1.7). Catalysed by 1-deoxy-D-xylulose-5-phosphate synthase: dxs (MFUM_1908).
2. 1-Deoxy-D-xylulose 5-phosphate <=> 2-C-Methyl-D-erythritol 4-phosphate. 2-C-Methyl-D-erythritol 4-phosphate + NADP+ <=> 1-Deoxy-D-xylulose 5-phosphate + NADPH + H+ (R05688, EC 1.1.1.267). Catalysed by 1-deoxy-D-xylulose-5-phosphate reductoisomerase: dxr (MFUM_0366).
3. 2-C-Methyl-D-erythritol 4-phosphate <=> 4-(Cytidine 5'-diphospho)-2-C-methyl-D-erythritol. 2-C-Methyl-D-erythritol 4-phosphate + CTP <=> 4-(Cytidine 5'-diphospho)-2-C-methyl-D-erythritol + Diphosphate (R05633, EC 2.7.7.60). Catalysed by 2-C-methyl-D-erythritol 4-phosphate cytidylyltransferase: ispD (MFUM_1010).
4. 4-(Cytidine 5'-diphospho)-2-C-methyl-D-erythritol <=> 2-Phospho-4-(cytidine 5'-diphospho)-2-C-methyl-D-erythritol. 4-(Cytidine 5'-diphospho)-2-C-methyl-D-erythritol + ATP <=> 2-Phospho-4-(cytidine 5'-diphospho)-2-C-methyl-D-erythritol + ADP (R05634, EC 2.7.1.148). Catalysed by 4-diphosphocytidyl-2-C-methyl-D-erythritol kinase: ispE (MFUM_1522).
5. 2-Phospho-4-(cytidine 5'-diphospho)-2-C-methyl-D-erythritol <=> 2-C-Methyl-D-erythritol 2,4-cyclodiphosphate. 2-Phospho-4-(cytidine 5'-diphospho)-2-C-methyl-D-erythritol <=> 2-C-Methyl-D-erythritol 2,4-cyclodiphosphate + CMP (R05637, EC 4.6.1.12). Catalysed by 2-C-methyl-D-erythritol 2,4-cyclodiphosphate synthase: ispF (MFUM_1833).
6. 2-C-Methyl-D-erythritol 2,4-cyclodiphosphate <=> 1-Hydroxy-2-methyl-2-butenyl 4-diphosphate. 2-C-Methyl-D-erythritol 2,4-cyclodiphosphate + 2 Reduced ferredoxin <=> 1-Hydroxy-2-methyl-2-butenyl 4-diphosphate + H2O + 2 Oxidized ferredoxin (R08689, EC 1.17.7.1). Catalysed by (E)-4-hydroxy-3-methylbut-2-enyl-diphosphate synthase: ispG (MFUM_0368). Alternatively: 1-Hydroxy-2-methyl-2-butenyl 4-diphosphate + H2O + Oxidized flavodoxin <=> 2-C-Methyl-D-erythritol 2,4-cyclodiphosphate + Reduced flavodoxin (R10859, EC 1.17.7.3). Catalysed by (E)-4-hydroxy-3-methylbut-2-enyl-diphosphate synthase: ispG.
7. 1-Hydroxy-2-methyl-2-butenyl 4-diphosphate <=> Isopentenyl diphosphate. 1-Hydroxy-2-methyl-2-butenyl 4-diphosphate + 2 Reduced ferredoxin + 2 H+ <=> Isopentenyl diphosphate + 2 Oxidized ferredoxin + H2O (R05884, EC 1.17.7.4). Catalysed by 4-hydroxy-3-methylbut-2-en-1-yl diphosphate reductase: ispH (MFUM_0255).
8. Isopentenyl diphosphate <=> Dimethylallyl diphosphate. Reaction R01123. No gene is listed for this step.

[Photorespiration (module M00532, partly present)]
1. D-Ribulose 1,5-bisphosphate <=> 2-Phosphoglycolate + 3-Phospho-D-glycerate. D-Ribulose 1,5-bisphosphate + Oxygen <=> 3-Phospho-D-glycerate + 2-Phosphoglycolate (R03140, EC 4.1.1.39). Catalysed by ribulose-bisphosphate carboxylase large chain: cbbL (MFUM_1496); ribulose-bisphosphate carboxylase small chain: cbxSC (MFUM_1495).
2. 2-Phosphoglycolate <=> Glycolate. 2-Phosphoglycolate + H2O <=> Glycolate + Orthophosphate (R01334, EC 3.1.3.18). Catalysed by phosphoglycolate phosphatase: MFUM_0861, gph (MFUM_0878).
3. Glycolate + Oxygen <=> Glyoxylate + Hydrogen peroxide (R00475, EC 1.1.3.15). Catalysed by glycolate dehydrogenase FAD-linked subunit: glcD (MFUM_0613), glcD (MFUM_1089), glcD (MFUM_1611); glycolate dehydrogenase FAD-binding subunit: glcE (MFUM_1090); glycolate dehydrogenase iron-sulfur subunit: glcF (MFUM_1091), MFUM_1612.
4. Hydrogen peroxide <=> Oxygen. Reaction R00009. No gene is listed for this step.
5. From the product of step 3: Glyoxylate + L-Glutamate <=> 2-Oxoglutarate + Glycine. Glycine + 2-Oxoglutarate <=> Glyoxylate + L-Glutamate (R00372, EC 2.6.1.44). Catalysed by alanine-glyoxylate transaminase / serine-glyoxylate transaminase / serine-pyruvate transaminase: pucG (MFUM_1578).
  Alternative to step 5: Glyoxylate => Glycine. L-Alanine + Glyoxylate <=> Pyruvate + Glycine (R00369, EC 2.6.1.44). Catalysed by alanine-glyoxylate transaminase / serine-glyoxylate transaminase / serine-pyruvate transaminase: pucG.
6. Glycine <=> L-Serine. 5,10-Methylenetetrahydrofolate + Glycine + H2O <=> Tetrahydrofolate + L-Serine (R00945, EC 2.1.2.1). Catalysed by glycine hydroxymethyltransferase: glyA (MFUM_0824).
7. L-Serine + Glyoxylate <=> Hydroxypyruvate + Glycine (R00588, EC 2.6.1.45). Catalysed by alanine-glyoxylate transaminase / serine-glyoxylate transaminase / serine-pyruvate transaminase: pucG.
8. Hydroxypyruvate <=> D-Glycerate. Reaction R01388 or R01392. No gene is listed for this step.
9. D-Glycerate <=> 3-Phospho-D-glycerate. Reaction R01514. No gene is listed for this step.
10. From the product of step 7: Glycine <=> Ammonia. Glycine + Tetrahydrofolate + NAD+ <=> 5,10-Methylenetetrahydrofolate + Ammonia + CO2 + NADH + H+ (R01221, EC 1.4.1.27). Catalysed by glycine cleavage system P protein (glycine dehydrogenase): gcvP (MFUM_0196); dihydrolipoyl dehydrogenase: lpd (MFUM_0078), lpd (MFUM_1192), lpd (MFUM_1417); glycine cleavage system T protein (aminomethyltransferase): gcvT (MFUM_0198); glycine cleavage system H protein: gcvH (MFUM_0197).

[Heme biosynthesis, plants and bacteria, glutamate => heme (module M00121, partly present)]
1. L-Glutamate <=> L-Glutamyl-tRNA(Glu). tRNA(Glu) + L-Glutamate + ATP <=> L-Glutamyl-tRNA(Glu) + Diphosphate + AMP (R05578, EC 6.1.1.17). Catalysed by glutamyl-tRNA synthetase: gltX (MFUM_2281).
2. L-Glutamyl-tRNA(Glu) <=> (S)-4-Amino-5-oxopentanoate. L-Glutamyl-tRNA(Glu) + NADPH + H+ <=> (S)-4-Amino-5-oxopentanoate + tRNA(Glu) + NADP+ (R04109, EC 1.2.1.70). Catalysed by glutamyl-tRNA reductase: hemA (MFUM_2319).
3. (S)-4-Amino-5-oxopentanoate <=> 5-Aminolevulinate. 5-Aminolevulinate <=> (S)-4-Amino-5-oxopentanoate (R02272, EC 5.4.3.8). Catalysed by glutamate-1-semialdehyde 2,1-aminomutase: hemL (MFUM_0501).
4. 5-Aminolevulinate <=> Porphobilinogen. 2 5-Aminolevulinate <=> Porphobilinogen + 2 H2O (R00036, EC 4.2.1.24). Catalysed by porphobilinogen synthase: hemB (MFUM_1317).
5. Porphobilinogen <=> Hydroxymethylbilane. 4 Porphobilinogen + H2O <=> Hydroxymethylbilane + 4 Ammonia (R00084, EC 2.5.1.61). Catalysed by hydroxymethylbilane synthase: hemC (MFUM_2318).
6. Hydroxymethylbilane <=> Uroporphyrinogen III. Hydroxymethylbilane <=> Uroporphyrinogen III + H2O (R03165, EC 4.2.1.75). Catalysed by uroporphyrinogen III methyltransferase / synthase: MFUM_2317.
7. Uroporphyrinogen III <=> Coproporphyrinogen III. Reaction R03197. No gene is listed for this step.
8. Coproporphyrinogen III <=> Protoporphyrinogen IX. Reaction R03220 or R06895. No gene is listed for this step.
9. Protoporphyrinogen IX => Protoporphyrin. Reaction R03222 or R09489 or R12605. No gene is listed for this step.
10. Protoporphyrin <=> Heme. Reaction R00310. No gene is listed for this step.

[Pantothenate biosynthesis, valine/L-aspartate => pantothenate (module M00119, partly present)]
1. L-Valine <=> 3-Methyl-2-oxobutanoic acid. Reaction R01214 (ilvE), as in step 5 of module M00019.
2. 3-Methyl-2-oxobutanoic acid <=> 2-Dehydropantoate. 5,10-Methylenetetrahydrofolate + 3-Methyl-2-oxobutanoic acid + H2O <=> Tetrahydrofolate + 2-Dehydropantoate (R01226, EC 2.1.2.11). Catalysed by 3-methyl-2-oxobutanoate hydroxymethyltransferase: panB (MFUM_2115).
3. 2-Dehydropantoate <=> (R)-Pantoate. (R)-Pantoate + NADP+ <=> 2-Dehydropantoate + NADPH + H+ (R02472, EC 1.1.1.169). Catalysed by 2-dehydropantoate 2-reductase: MFUM_2208.
4. New starting compound: L-Aspartate <=> beta-Alanine. L-Aspartate <=> beta-Alanine + CO2 (R00489, EC 4.1.1.15). Catalysed by glutamate decarboxylase: gadA (MFUM_0149).
5. (R)-Pantoate + beta-Alanine <=> Pantothenate. ATP + (R)-Pantoate + beta-Alanine <=> AMP + Diphosphate + Pantothenate (R02473, EC 6.3.2.1). Catalysed by pantoate--beta-alanine ligase: panC (MFUM_0269).

[Ornithine-ammonia cycle (module M00978, partly present)]
1. Ammonia <=> L-Glutamine. ATP + L-Glutamate + Ammonia <=> ADP + Orthophosphate + L-Glutamine (R00253, EC 6.3.1.2). Catalysed by glutamine synthetase: glnA (MFUM_1420).
2. L-Glutamine <=> Carbamoyl phosphate. 2 ATP + L-Glutamine + HCO3- + H2O <=> 2 ADP + Orthophosphate + L-Glutamate + Carbamoyl phosphate (R00575, EC 6.3.5.5). Catalysed by carbamoyl-phosphate synthase large subunit: carB (MFUM_0408); carbamoyl-phosphate synthase small subunit: carA (MFUM_1926).
3. Carbamoyl phosphate <=> L-Citrulline. Carbamoyl phosphate + L-Ornithine <=> Orthophosphate + L-Citrulline (R01398, EC 2.1.3.3). Catalysed by ornithine carbamoyltransferase: arcB (MFUM_0136).
4. L-Citrulline <=> N-(L-Arginino)succinate. ATP + L-Citrulline + L-Aspartate <=> AMP + Diphosphate + N-(L-Arginino)succinate (R01954, EC 6.3.4.5). Catalysed by argininosuccinate synthase: argG (MFUM_1907).
5. N-(L-Arginino)succinate <=> L-Arginine. N-(L-Arginino)succinate <=> Fumarate + L-Arginine (R01086, EC 4.3.2.1). Catalysed by argininosuccinate lyase: argH (MFUM_2465).
6. L-Arginine <=> CO2 + Ammonia. Reaction R13308. No gene is listed for this step.

[C10-C20 isoprenoid biosynthesis, bacteria (module M00364, partly present)]
1. Dimethylallyl diphosphate + Isopentenyl diphosphate <=> Geranyl diphosphate. Dimethylallyl diphosphate + Isopentenyl diphosphate <=> Diphosphate + Geranyl diphosphate (R01658, EC 2.5.1.1). Catalysed by geranylgeranyl diphosphate synthase, type II: MFUM_2052.
2. Geranyl diphosphate + Isopentenyl diphosphate <=> trans,trans-Farnesyl diphosphate. Geranyl diphosphate + Isopentenyl diphosphate <=> Diphosphate + trans,trans-Farnesyl diphosphate (R02003, EC 2.5.1.10). Catalysed by geranylgeranyl diphosphate synthase, type II: MFUM_2052.
3. trans,trans-Farnesyl diphosphate + Isopentenyl diphosphate <=> Geranylgeranyl diphosphate. trans,trans-Farnesyl diphosphate + Isopentenyl diphosphate <=> Diphosphate + Geranylgeranyl diphosphate (R02061, EC 2.5.1.29). Catalysed by geranylgeranyl diphosphate synthase, type II: MFUM_2052.

[dTDP-L-Rha biosynthesis, Glc-1P => dTDP-L-Rha (module M00793, partly present)]
1. D-Glucose 1-phosphate <=> dTDP-glucose. dTTP + D-Glucose 1-phosphate <=> Diphosphate + dTDP-glucose (R02328, EC 2.7.7.24). Catalysed by glucose-1-phosphate thymidylyltransferase: gcd (MFUM_2366), rffH (MFUM_2429).
2. dTDP-glucose <=> dTDP-4-oxo-6-deoxy-D-glucose. dTDP-glucose <=> dTDP-4-oxo-6-deoxy-D-glucose + H2O (R06513, EC 4.2.1.46). Catalysed by dTDP-glucose 4,6-dehydratase: MFUM_1640, rffG (MFUM_2430).
3. dTDP-4-oxo-6-deoxy-D-glucose <=> dTDP-4-dehydro-beta-L-rhamnose (R06514, EC 5.1.3.13). Catalysed by dTDP-4-dehydrorhamnose 3,5-epimerase: rmlC (MFUM_0742).
4. dTDP-4-dehydro-beta-L-rhamnose <=> dTDP-L-rhamnose. Reaction R02777. No gene is listed for this step.

[Tyrosine biosynthesis, chorismate => arogenate => tyrosine (module M00040, partly present)]
1. Chorismate <=> Prephenate (R01715, EC 5.4.99.5). Catalysed by chorismate mutase / prephenate dehydratase: MFUM_1159.
2. Prephenate <=> L-Arogenate. Reaction R01731. No gene is listed for this step.
3. L-Arogenate <=> L-Tyrosine. L-Arogenate + NAD+ <=> L-Tyrosine + CO2 + NADH + H+ (R00732, EC 1.3.1.43). Catalysed by cyclohexadieny/prephenate dehydrogenase: MFUM_2244.

[Further reactions]
  trans-Anhydromevalonate 5-phosphate <=> Isopentenyl phosphate. trans-Anhydromevalonate 5-phosphate <=> Isopentenyl phosphate + CO2 (R12895, EC 4.1.1.126). Catalysed by flavin prenyltransferase: ubiX (MFUM_0458).
  Demethylmenaquinol <=> Menaquinol. Demethylmenaquinol + S-Adenosyl-L-methionine <=> Menaquinol + S-Adenosyl-L-homocysteine (R09736, EC 2.1.1.163). Catalysed by demethylmenaquinone methyltransferase / 2-methoxy-6-polyprenyl-1,4-benzoquinol methylase: menG (MFUM_1342).
  4-Hydroxybenzoate + all-trans-Polyprenyl diphosphate <=> 4-Hydroxy-3-polyprenylbenzoate. all-trans-Polyprenyl diphosphate + 4-Hydroxybenzoate <=> 4-Hydroxy-3-polyprenylbenzoate + Diphosphate (R05000, EC 2.5.1.39). Catalysed by 4-hydroxybenzoate polyprenyltransferase: MFUM_0459.
  4-Hydroxy-3-polyprenylbenzoate <=> 2-Polyprenylphenol. 2-Polyprenylphenol + CO2 <=> 4-Hydroxy-3-polyprenylbenzoate (R04985, EC 4.1.1.98). Catalysed by 4-hydroxy-3-polyprenylbenzoate decarboxylase: MFUM_0565; flavin prenyltransferase: ubiX.
  2-Methoxy-6-all-trans-polyprenyl-1,4-benzoquinol <=> 5-Methoxy-2-methyl-3-(all-trans-polyprenyl)benzene-1,4-diol. S-Adenosyl-L-methionine + 2-Methoxy-6-all-trans-polyprenyl-1,4-benzoquinol <=> S-Adenosyl-L-homocysteine + 5-Methoxy-2-methyl-3-(all-trans-polyprenyl)benzene-1,4-diol (R09737, EC 2.1.1.201). Catalysed by demethylmenaquinone methyltransferase / 2-methoxy-6-polyprenyl-1,4-benzoquinol methylase: menG.
  D-Fructose 6-phosphate <=> D-Mannose 6-phosphate. D-Mannose 6-phosphate <=> D-Fructose 6-phosphate (R00772, EC 5.3.1.8). Catalysed by mannose-6-phosphate isomerase: MFUM_0621.
  D-Mannose 1-phosphate <=> GDP-mannose. GTP + D-Mannose 1-phosphate <=> Diphosphate + GDP-mannose (R00885, EC 2.7.7.13). Catalysed by mannose-1-phosphate guanylyltransferase: MFUM_0631.
  GDP-mannose <=> GDP-L-galactose (R00889, EC 5.1.3.18). Catalysed by GDP-D-mannose 3', 5'-epimerase: MFUM_2356.
  Uroporphyrinogen III <=> Precorrin 2. 2 S-Adenosyl-L-methionine + Uroporphyrinogen III <=> 2 S-Adenosyl-L-homocysteine + Precorrin 2 (R03194, EC 2.1.1.107). Catalysed by uroporphyrinogen III methyltransferase / synthase: MFUM_2317.
  Anthraniloyl-CoA <=> 2-Methylquinolin-4-ol. Anthraniloyl-CoA + 2 Malonyl-CoA <=> 2-Methylquinolin-4-ol + 3 CO2 + 3 CoA (R12049, EC 2.3.1.-). Catalysed by acyl carrier protein: acpP (MFUM_0693).
  Indoleglycerol phosphate <=> Indole. Indoleglycerol phosphate <=> Indole + D-Glyceraldehyde 3-phosphate (R02340, EC 4.2.1.20). Catalysed by tryptophan synthase alpha chain: trpA; tryptophan synthase beta chain: trpB.
